One subsystem of The Consensus Genome-Scale Metabolic Model of Yeast (hongzhonglu/digital_cell_course), a genome-scale metabolic model of Saccharomyces cerevisiae S288C: 10 reactions and 13 genes.

1. acetyl-CoA synthetase, EC 6.2.1.1
   acetate + ATP + CoA => acetyl-CoA + AMP + diphosphate  (cytoplasm)
   Genes: ACS1 or ACS2
   Evidence: PMID 8910545
   KEGG R00235; MetaNetX MNXR95413

2. aldehyde dehydrogenase (acetylaldehyde, NADP), EC 1.2.1.5
   acetaldehyde + H2O + NADP(+) => acetate + 2 H+ + NADPH  (mitochondrion)
   Genes: ALD5 or ALD4
   Evidence: PMID 15256563
   KEGG R00711; MetaNetX MNXR95750

3. succinyl-CoA:acetate CoA transferase, EC 3.1.2.1
   acetate + succinyl-CoA <=> acetyl-CoA + succinate  (mitochondrion)
   Genes: ACH1
   Evidence: PMID 19298859
   KEGG R10343; MetaNetX MNXR104636

4. acetyl-CoA hydrolase, EC 3.1.2.1
   acetyl-CoA + H2O => acetate + CoA + H+  (mitochondrion)
   Genes: ACH1
   KEGG R00227; MetaNetX MNXR95363

5. homocitrate synthase, EC 2.3.3.14
   2-oxoglutarate + acetyl-CoA + H2O => CoA + H+ + homocitrate  (mitochondrion)
   Genes: LYS21 or LYS20
   KEGG R00271; MetaNetX MNXR141692
   Note: MetaNetX ID curated (PR #220)

6. L-lactaldehyde:NADP+ 1-oxidoreductase, EC 1.1.1.-, 1.1.1.21, 1.1.1.265, 1.1.1.283
   H+ + methylglyoxal + NADPH => (S)-lactaldehyde + NADP(+)  (cytoplasm)
   Genes: GRE3 or GRE2
   Evidence: PMID 12722185
   KEGG R02260; MetaNetX MNXR101010

7. lactaldehyde dehydrogenase
   (S)-lactaldehyde + H2O + NAD => (S)-lactate + 2 H+ + NADH  (cytoplasm)
   Genes: GRE2
   Evidence: PMID 3908097
   KEGG R01446; MetaNetX MNXR101018

8. lactoylglutathione lyase, EC 4.4.1.5
   glutathione + methylglyoxal => (R)-S-lactoylglutathione  (cytoplasm)
   Genes: GLO1
   KEGG R02530; MetaNetX MNXR100355

9. malic enzyme (NADP), EC 1.1.1.38
   (S)-malate + NADP(+) => CO2 + NADPH + pyruvate  (mitochondrion)
   Genes: MAE1
   Evidence: PMID 9603875, 15491864, 22851014
   KEGG R00214; MetaNetX MNXR101446

10. pyruvate carboxylase, EC 6.4.1.1
   ATP + bicarbonate + pyruvate => ADP + H+ + oxaloacetate + phosphate  (cytoplasm)
   Genes: PYC2 or PYC1
   KEGG R00344; MetaNetX MNXR102391

Subsystem: Pyruvate metabolism